EMBL GEMs Lactococcus lactis subsp lactis Il1403 IL1403: Inorganic Ion Transport and Metabolism
Organism: Lactococcus lactis subsp lactis Il1403 IL1403
15 reactions and 8 genes.
The model file names no subsystems; reactions are grouped by the subsystem or pathway that their identifiers have in BiGG, VMH, KEGG or MetaCyc, so a group may be only a fragment of its pathway.

- Cadmium [periplasm] -> Cadmium [cytosol]. Cadmium (+2) transport in via permease (no H+), no gene assigned.
- H+ [cytosol] + 2 Chloride [periplasm] -> 2 Chloride [cytosol] + H+ [periplasm]. Chloride transport out via proton antiport (2:1) (periplasm), encoded by NP_267254.1 or NP_267820.1.
- ATP [cytosol] + H2O [cytosol] + Fe-enterobactin [periplasm] -> ADP [cytosol] + Fe-enterobactin [cytosol] + H+ [cytosol] + Phosphate [cytosol]. Fe-enterobactin transport via ABC system (periplasm) (EC 3.6.3.34), no gene assigned.
- Flavin adenine dinucleotide reduced + 2 Fe-enterobactin -> 2 Enterochelin + Flavin adenine dinucleotide oxidized + 2 Fe2+ + 2 H+ in the cytosol. Fe-enterobactin reduction (Fe(III)-unloading), no gene assigned.
- Enterochelin [periplasm] + H+ [periplasm] -> H+ [cytosol] + Enterochelin [extracellular space]. Enterochelin transport (secretion periplasm), no gene assigned.
- H+ [periplasm] + Potassium [periplasm] -> H+ [cytosol] + Potassium [cytosol]. Potassium transport in via proton symport (periplasm), encoded by NP_266779.1.
- ATP [cytosol] + H2O [cytosol] + Magnesium [periplasm] -> ADP [cytosol] + H+ [cytosol] + Magnesium [cytosol] + Phosphate [cytosol]. Magnesium (Mg+2) ABC transporter (ubtake, periplasm) (EC 3.6.3.2), encoded by NP_267413.1 or NP_267522.1 or NP_267775.1.
- Ammonium [periplasm] <-> Ammonium [cytosol]. Ammonia reversible transport (periplasm), encoded by NP_267748.1 (can also be spontaneous).
- ATP [cytosol] + H2O [cytosol] + Salmochelin-S4-Fe-III [periplasm] -> ADP [cytosol] + H+ [cytosol] + Phosphate [cytosol] + Salmochelin-S4-Fe-III [cytosol]. Salmochelin S4 Fe III transport via ABC system periplasm, no gene assigned.
- Flavin adenine dinucleotide reduced + 2 Salmochelin-S4-Fe-III -> Flavin adenine dinucleotide oxidized + 2 Fe2+ + 2 H+ + 2 Salmochelin-S4 in the cytosol. Salmochelin S4 Fe III reduction Fe III unloading, no gene assigned.
- H+ [periplasm] + Salmochelin-S4 [periplasm] -> H+ [cytosol] + Salmochelin-S4 [extracellular space]. Salmochelin S4 transport secretion periplasm, no gene assigned.
- ATP [cytosol] + Co2+ [cytosol] + H2O [cytosol] -> ADP [cytosol] + H+ [cytosol] + Phosphate [cytosol] + Co2+ [periplasm]. Cobalt (Co+2) ABC transporter (periplasm), encoded by NP_268159.1.
- Co2+ [periplasm] -> Co2+ [cytosol]. Cobalt transport in via permease (no H+), no gene assigned.
- ATP [cytosol] + H2O [cytosol] + Nickel [cytosol] -> ADP [cytosol] + H+ [cytosol] + Phosphate [cytosol] + Nickel [periplasm]. Nickle (Ni+2) ABC transporter (periplasm) (EC 3.6.3.24), no gene assigned.
- ATP [cytosol] + H2O [cytosol] + Nickel [periplasm] -> ADP [cytosol] + H+ [cytosol] + Nickel [cytosol] + Phosphate [cytosol]. Nickel transport via ABC system (uptake, periplasm) (EC 3.6.3.24), encoded by NP_267413.1.

Genes: NP_267254.1, NP_267820.1, NP_268159.1, NP_266779.1, NP_267413.1, NP_267522.1, NP_267775.1, NP_267748.1